One subsystem of Lactobacillus casei str. Zhang (Tjmoutinho/Lactobacillus), a genome-scale metabolic model of Lacticaseibacillus casei str. Zhang: 23 reactions and 32 genes.
The model file names no subsystems; reactions are grouped by the subsystem or pathway that their identifiers have in BiGG, VMH, KEGG or MetaCyc, so a group may be only a fragment of its pathway.

reaction | equation | compartment | EC | gene rule | PMID
ATP:oxaloacetate carboxy-lyase (transphosphorylating;phosphoenolpyruvate-forming) | ATP + Oxaloacetate -> ADP + CO2 + Phosphoenolpyruvate | cytosol | 4.1.1.49 | 498216_._13_._peg_._1760 | -
ITP:oxaloacetate carboxy-lyase (adding ITP; phosphoenolpyruvate-forming) | Oxaloacetate + ITP <-> CO2 + Phosphoenolpyruvate + IDP | cytosol | 4.1.1.32 | 498216_._13_._peg_._1566 | -
ATP:pyruvate 2-O-phosphotransferase | ATP + Pyruvate <-> ADP + Phosphoenolpyruvate + H+ | cytosol | 2.7.1.40 | 498216_._13_._peg_._1302 | -
2-phospho-D-glycerate hydro-lyase (phosphoenolpyruvate-forming) | 2-Phospho-D-glycerate <-> H2O + Phosphoenolpyruvate | cytosol | 4.2.1.11 | 498216_._13_._peg_._2341 or 498216_._13_._peg_._866 | -
Salicin 6-phosphate glucohydrolase | H2O + Salicin-6P -> beta-D-Glucose 6-phosphate + Saligenin | cytosol | 3.2.1.86 | (498216_._13_._peg_._1717 or 498216_._13_._peg_._2086 or 498216_._13_._peg_._472) or (498216_._13_._peg_._1717 or 498216_._13_._peg_._2086 or 498216_._13_._peg_._472) | -
beta-D-Glucose 6-phosphate ketol-isomerase | beta-D-Glucose 6-phosphate <-> D-fructose-6-phosphate | cytosol | 5.3.1.9 | 498216_._13_._peg_._1058 | -
ATP:beta-D-glucose 6-phosphotransferase | ATP + beta-D-Glucose <-> ADP + H+ + beta-D-Glucose 6-phosphate | cytosol | 2.7.1.1, 2.7.1.2 | 498216_._13_._peg_._1598 | -
alpha-D-Glucose 6-phosphate ketol-isomerase | D-glucose-6-phosphate <-> beta-D-Glucose 6-phosphate | cytosol | 5.1.3.15, 5.3.1.9 | 498216_._13_._peg_._1058 | -
D-Glyceraldehyde-3-phosphate:NAD+ oxidoreductase(phosphorylating) | NAD + Phosphate + Glyceraldehyde3-phosphate <-> NADH + H+ + 1,3-Bisphospho-D-glycerate | cytosol | 1.2.1.12, 1.2.1.59 | 498216_._13_._peg_._863 | -
ATP:3-phospho-D-glycerate 1-phosphotransferase | ATP + 3-Phosphoglycerate <-> ADP + 1,3-Bisphospho-D-glycerate | cytosol | 2.7.2.3 | 498216_._13_._peg_._864 | -
3-phospho-D-glycerate 1,2-phosphomutase | H+ + 1,3-Bisphospho-D-glycerate <-> DPG | cytosol | 5.4.2.1, 5.4.2.4 | 498216_._13_._peg_._845 | -
GTP:oxaloacetate carboxy-lyase (adding GTP;phosphoenolpyruvate-forming) | Oxaloacetate + GTP -> CO2 + GDP + Phosphoenolpyruvate | cytosol | 4.1.1.32 | 498216_._13_._peg_._1566 | -
(S)-Lactate:NAD+ oxidoreductase | NAD + L-Lactate <-> NADH + Pyruvate + H+ | cytosol | 1.1.1.27 | (498216_._13_._peg_._1254 or 498216_._13_._peg_._2429 or 498216_._13_._peg_._2487 or 498216_._13_._peg_._546) or (498216_._13_._peg_._1254 or 498216_._13_._peg_._2429 or 498216_._13_._peg_._2487 or 498216_._13_._peg_._546) | -
pyruvate:thiamin diphosphate acetaldehydetransferase (decarboxylating) | Pyruvate + TPP + H+ -> CO2 + 2-Hydroxyethyl-ThPP | cytosol | 1.2.4.1, 2.2.1.6, 4.1.1.1 | 498216_._13_._peg_._1777 or (498216_._13_._peg_._1250 and 498216_._13_._peg_._1251) | -
2-(alpha-Hydroxyethyl)thiamine diphosphate:lipoamide | Lipoamide + 2-Hydroxyethyl-ThPP <-> TPP + S-Acetyldihydrolipoamide | cytosol | 1.2.4.1 | 498216_._13_._peg_._1250 and 498216_._13_._peg_._1251 | -
acetyl-CoA:enzyme N6-(dihydrolipoyl)lysine S-acetyltransferase | Acetyl-CoA + Dihydrolipoamide <-> CoA + S-Acetyldihydrolipoamide | cytosol | 2.3.1.12 | 498216_._13_._peg_._1252 | -
D-glyceraldehyde-3-phosphate aldose-ketose-isomerase | Glyceraldehyde3-phosphate <-> Glycerone-phosphate | cytosol | 5.3.1.1 | 498216_._13_._peg_._2609 or 498216_._13_._peg_._865 | -
D-Glucose-1-phosphate:D-glucose-1-phosphate 6-phosphotransferase | 2 H+ + 2 Glucose-1-phosphate <-> D-Glucose + alpha-D-glucose-1,6-biphosphate | cytosol | 2.7.1.41 | 498216_._13_._peg_._2583 or 498216_._13_._peg_._2584 | -
D-glucose 1-epimerase | D-Glucose <-> beta-D-Glucose | cytosol | 5.1.3.3 | 498216_._13_._peg_._1730 or 498216_._13_._peg_._592 | -
Arbutin 6-phosphate glucohydrolase | H2O + Arbutin-6P -> Quinol + beta-D-Glucose 6-phosphate | cytosol | 3.2.1.86 | (498216_._13_._peg_._1717 or 498216_._13_._peg_._2086 or 498216_._13_._peg_._472) or (498216_._13_._peg_._1717 or 498216_._13_._peg_._2086 or 498216_._13_._peg_._472) | -
2-Phospho-D-glycerate 2,3-phosphomutase | 2-Phospho-D-glycerate <-> 3-Phosphoglycerate | cytosol | 5.4.2.1, 5.4.2.11, 5.4.2.12 | 498216_._13_._peg_._2030 or 498216_._13_._peg_._2244 | -
Ethanol:NAD+ oxidoreductase | NAD + Ethanol <-> NADH + H+ + Acetaldehyde | cytosol | 1.1.1.1, 1.1.1.71 | (498216_._13_._peg_._2123 or 498216_._13_._peg_._706) or (498216_._13_._peg_._2123 or 498216_._13_._peg_._706) | -
alpha-D-Glucose 1-phosphate 1,6-phosphomutase | Glucose-1-phosphate <-> D-glucose-6-phosphate | cytosol | 5.4.2.2, 5.4.2.5 | 498216_._13_._peg_._879 | -

Subsystem: Glycolysis / Gluconeogenesis